gapfilled_cpd00557_c0 (C-CoMP-STC/GEM-mit1002): Phenylalanine metabolism
Organism: an organism or community that the file does not name
11 reactions and 16 genes.
The model file names no subsystems; reactions are grouped by the subsystem or pathway that their identifiers have in BiGG, VMH, KEGG or MetaCyc, so a group may be only a fragment of its pathway.

reaction | equation | compartment | EC | gene rule | PMID
2-phenylacetamide amidohydrolase | H2O + H+ + 2-Phenylacetamide <=> NH3 + PACT | cytosol | 3.5.1.4 | 3639 | -
acetaldehyde:NAD+ oxidoreductase (CoA-acetylating) | NAD + CoA + Acetaldehyde <=> NADH + Acetyl-CoA + H+ | cytosol | 1.2.1.10 | 616 or 1394 or 3149 or 358 or 1446 | -
Succinyl-CoA:acetyl-CoA C-acyltransferase | Acetyl-CoA + Succinyl-CoA <=> CoA + 3-Oxoadipyl-CoA | cytosol | 2.3.1.-, 2.3.1.16, 2.3.1.174 | - | -
(S)-3-hydroxyacyl-CoA:NAD+ oxidoreductase | NAD + 4 H+ + (3S)-3-Hydroxyadipyl-CoA <=> NADH + 3-Oxoadipyl-CoA | cytosol | 1.1.1.157, 1.1.1.35 | 1681 or 1248 or 555 | -
L-Phenylalanine,tetrahydrobiopterin:oxygen oxidoreductase (4-hydroxylating) | O2 + L-Phenylalanine + Tetrahydrobiopterin => H2O + L-Tyrosine + Dihydrobiopterin | cytosol | 1.14.16.1 | 1115 | -
4-hydroxy-2-oxopentanoate pyruvate-lyase (acetaldehyde-forming) | Pyruvate + Acetaldehyde <=> 4-Hydroxy-2-oxovalerate | cytosol | 4.1.3.39 | 2018 | -
2-oxopent-4-enoate hydratase | H2O + Oxopent-4-enoate => 4-Hydroxy-2-oxovalerate | cytosol | 4.2.1.80 | 3231 | -
L-Phenylalanine:2-oxoglutarate aminotransferase | 2-Oxoglutarate + L-Phenylalanine <=> L-Glutamate + Phenylpyruvate | cytosol | 2.6.1.1, 2.6.1.5, 2.6.1.57 | 2548 or 2073 or 2183 | -
Phenylpyruvate:oxygen oxidoreductase (hydroxylating,decarboxylating) | O2 + Phenylpyruvate => CO2 + 2-Hydroxyphenylacetate | cytosol | 1.13.11.27 | 1490 | -
Phenyllactate:NAD+ oxidoreductase | NAD + PLCT <=> NADH + H+ + Phenylpyruvate | cytosol | 1.1.1.222, 1.1.1.237 | - | -
L-phenylalanine ammonia-lyase (trans-cinnamate-forming) | L-Phenylalanine => NH3 + (E)-Cinnamate | cytosol | 4.3.1.24, 4.3.1.25, 4.3.1.5 | - | -

Genes: 3639, 616, 1394, 3149, 358, 1446, 1490, 1115, 1681, 1248, 555, 2018, 3231, 2548, 2073, 2183